Galactose metabolism in an organism or community that the file does not name
Subsystem of YT_bin_39_pep (JianfengLiu1/Biohydrogen_GEMs_iMeta), a genome-scale metabolic model of an organism or community that the file does not name. It holds 3 reactions and 2 genes.
The model file names no subsystems; reactions are grouped by the subsystem or pathway that their identifiers have in BiGG, VMH, KEGG or MetaCyc, so a group may be only a fragment of its pathway.

reaction | equation | compartment | EC | gene rule | PMID
Galactose-6-phosphate isomerase | D-Galactose 6-phosphate ⇌ D-Tagatose 6-phosphate | cytosol | - | YT_bin_39_GM000872 | -
Aldose 1-epimerase (galactose) | Beta D-Galactose → D-Galactose | cytosol | 5.1.3.3 | YT_bin_39_GM000768 | -
Galactose 1 phosphate uridylyltransferase | Alpha-D-Galactose 1-phosphate + H+ + UTP ⇌ Diphosphate + UDPgalactose | cytosol | 2.7.7.10, 2.7.7.64 | - | -

Genes: YT_bin_39_GM000872, YT_bin_39_GM000768